One subsystem of AGORA2 Cutibacterium acnes HL025PA1, a genome-scale metabolic model of Cutibacterium acnes HL025PA1, version 2.01: 4 reactions and 5 genes.

- H2O + O-Acylcarnitine ⇌ R total + L-Carnitine + H+ in the cytosol. O-Acylcarnitine acylhydrolase, encoded by WP_002518421.1.
- Acetyl-CoA + ATP + Bicarbonate → ADP + H+ + Malonyl-CoA + phosphate in the cytosol. Acetyl Coenzyme A Carboxylase (EC 6.4.1.2), encoded by WP_002536863.1. Rhea 11311; KEGG R00742; MetaNetX MNXR95219.
- acyl carrier protein + Malonyl-CoA ⇌ CoA + Malonyl-[acyl-carrier protein] in the cytosol. Malonyl Coenzyme A-Acp Transacylase (EC 2.3.1.85), encoded by HMPREF9587_RS03390. MetaNetX MNXR35619.
- acyl carrier protein + Acetyl-CoA ⇌ Acetyl-ACP + CoA in the cytosol. Acetyl Coenzyme A Acp Transacylase (EC 2.3.1.38), encoded by HMPREF9587_RS03375 and HMPREF9587_RS03385. MetaNetX MNXR35617.

Genes: WP_002518421.1, WP_002536863.1, HMPREF9587_RS03375, HMPREF9587_RS03385, HMPREF9587_RS03390

Subsystem: Fatty acid oxidation